AGORA2 Escherichia coli O104 H4 str 11 4623: Histidine metabolism
Organism: Escherichia coli O104 H4 str 11 4623
16 reactions and 18 genes.

- ATP + 5-Phospho-alpha-D-ribose 1-diphosphate -> Diphosphate + 1-(5-Phosphoribosyl)-ATP in the cytosol. ATP phosphoribosyltransferase (EC 2.4.2.17), encoded by 1068616.3.1388_1.peg.
- H2O + 1-(5-Phosphoribosyl)-ATP -> H+ + Diphosphate + 1-(5-Phosphoribosyl)-AMP in the cytosol. phosphoribosyl-ATP pyrophosphatase (EC 3.6.1.31), encoded by 1068616.3.1395_5_4.peg.
- H2O + 1-(5-Phosphoribosyl)-AMP -> 1-(5-Phosphoribosyl)-5-[(5-phosphoribosylamino)methylideneamino]imidazole-4-carboxamide in the cytosol. phosphoribosyl-AMP cyclohydrolase (EC 3.5.4.19), encoded by 1068616.3.1395_5_4.peg.
- 1-(5-Phosphoribosyl)-5-[(5-phosphoribosylamino)methylideneamino]imidazole-4-carboxamide <-> 5-[(5-phospho-1-deoxyribulos-1-ylamino)methylideneamino]-1-(5-phosphoribosyl)imidazole-4-carboxamide in the cytosol. 1-(5-phosphoribosyl)-5-[(5-phosphoribosylamino)methylideneamino)imidazole-4-carboxamide isomerase (EC 5.3.1.16), encoded by 1068616.3.1393_6.peg.
- L-glutamine + 5-[(5-phospho-1-deoxyribulos-1-ylamino)methylideneamino]-1-(5-phosphoribosyl)imidazole-4-carboxamide -> 5-Amino-1-(5-Phospho-D-ribosyl)imidazole-4-carboxamide + D-erythro-1-(Imidazol-4-yl)glycerol 3-phosphate + L-glutamate + H+ in the cytosol. Imidazole-glycerol-3-phosphate synthase (EC 2.4.2.-), encoded by 1068616.3.1392_7.peg.
- D-erythro-1-(Imidazol-4-yl)glycerol 3-phosphate -> H2O + 3-(Imidazol-4-yl)-2-oxopropyl phosphate in the cytosol. imidazoleglycerol-phosphate dehydratase (EC 4.2.1.19), encoded by 1068616.3.1391_11_8.peg.
- 2-Oxoglutarate + L-Histidinol phosphate <-> L-glutamate + 3-(Imidazol-4-yl)-2-oxopropyl phosphate in the cytosol. Histidinol-phosphate aminotransferase (EC 2.6.1.9), encoded by 1068616.3.1390_9.peg.
- N-Formimidoyl-L-glutamate + H2O + H+ -> Formamide + L-glutamate in the cytosol. formimidoylglutamase (EC 3.5.3.8), encoded by EUJG_RS08260.
- H2O + L-Histidinol phosphate -> L-Histidinol + phosphate in the cytosol. histidinol-phosphatase (EC 3.1.3.15), encoded by 1068616.3.1391_11_8.peg.
- H2O + L-Histidinol + 2 NAD+ -> 3 H+ + L-histidine + 2 NADH in the cytosol. histidinol dehydrogenase (EC 1.1.1.23), encoded by 1068616.3.1389_15.peg.
- H+ + L-histidine -> CO2 + Histamine in the cytosol. Histidine Decarboxylase (EC 4.1.1.22, 4.1.1.28), encoded by WP_001005579.1 or EUJG_RS08520.
- L-Histidinol + NAD+ <-> H+ + L-Histidinal + NADH in the cytosol. L-histidinol:NAD+ oxidoreductase, encoded by (WP_001386882.1 or EUJG_RS18760) or (EUJG_RS18760 or WP_001386882.1).
- H2O + L-Histidinal + NAD+ -> 2 H+ + L-histidine + NADH in the cytosol. L-histidinal:NAD+ oxidoreductase, encoded by (EUJG_RS18760 or WP_001386882.1) or (WP_001386882.1 or EUJG_RS18760).
- H2O + imidazole-4-acetaldehyde + NAD+ -> 2 H+ + imidazol-4-ylacetate + NADH in the cytosol. Imidazole Acetaldeyde Dehydrogenase (EC 1.2.1.3), encoded by WP_001075711.1 or WP_000153502.1 or WP_000115944.1 or WP_000183978.1.
- H2O + Indole-3-acetamide -> indole-3-acetate + Ammonium in the cytosol. iad[c] amidohydrolase (EC 3.5.1.4), encoded by EUJG_RS04945.
- H2O + N-Formyl-L-aspartate <-> L-aspartate + Formate in the cytosol. N-Formyl-L-aspartate amidohydrolase, encoded by EUJG_RS20470.

Genes: 1068616.3.1388_1.peg, EUJG_RS08260, WP_001005579.1, EUJG_RS08520, 1068616.3.1389_15.peg, WP_001386882.1, EUJG_RS18760, 1068616.3.1391_11_8.peg, 1068616.3.1390_9.peg, 1068616.3.1392_7.peg, WP_001075711.1, WP_000153502.1, WP_000115944.1, WP_000183978.1, EUJG_RS04945, EUJG_RS20470, 1068616.3.1395_5_4.peg, 1068616.3.1393_6.peg